bg11-EX_photon_e:706.676-11_a_sunrise_30Context_Model (extrevaro/e-merlin): Sulfolipid Biosynthesis
Organism: an organism or community that the file does not name
10 reactions and 2 genes.
The model file names no subsystems; reactions are grouped by the subsystem or pathway that their identifiers have in BiGG, VMH, KEGG or MetaCyc, so a group may be only a fragment of its pathway.

1. UDP-6-sulfo-6-deoxyglucose sulfohydrolase (SQD1), EC 3.13.1.1
   H+ + UDPglucose + Sulfite → H2O + UDP-6-sulfoquinovose  (cytosol)
   Genes: SGL_RS04850

2. Sulfoquinovosyltransferase  (n-C16 0) (SQD2_160)
   H2O + 1,2-Diacyl-sn-glycerol (dihexadecanoyl, n-C16:0) + UDP-6-sulfoquinovose → H+ + UDP C9H11N2O12P2 + Sulfoquinovosyldiacylglycerol (n-C16 0)  (cytosol)
   Genes: SGL_RS12975

3. Sulfoquinovosyltransferase  (n-C16 1) (SQD2_161)
   H2O + 1,2-Diacyl-sn-glycerol (dihexadec-9-enoyl, n-C16:1) + UDP-6-sulfoquinovose → H+ + UDP C9H11N2O12P2 + Sulfoquinovosyldiacylglycerol (n-C16 1)  (cytosol)
   Genes: SGL_RS12975

4. Sulfoquinovosyltransferase  (n-C18 3) (SQD2_183_6_9_12)
   H2O + 1,2-Diacyl-sn-glycerol (dioctadec-6-9-12-trienoyl, n-C18 3) + UDP-6-sulfoquinovose → H+ + UDP C9H11N2O12P2 + Sulfoquinovosyldiacylglycerol (n-C18 3)  (cytosol)
   Genes: SGL_RS12975

5. Sulfoquinovosyltransferase  (n-C18 0) (SQD2_180)
   H2O + 1,2-Diacyl-sn-glycerol (dioctadecanoyl, n-C18:0) + UDP-6-sulfoquinovose → H+ + UDP C9H11N2O12P2 + Sulfoquinovosyldiacylglycerol (n-C18 0)  (cytosol)
   Genes: SGL_RS12975

6. Sulfoquinovosyltransferase  (n-C18 1) (SQD2_181)
   H2O + 1,2-Diacyl-sn-glycerol (dioctadec-11-enoyl, n-C18:1) + UDP-6-sulfoquinovose → H+ + UDP C9H11N2O12P2 + Sulfoquinovosyldiacylglycerol (n-C18 1)  (cytosol)
   Genes: SGL_RS12975

7. Sulfoquinovosyltransferase  (n-C18 1) (SQD2_181_9)
   H2O + 1,2-Diacyl-sn-glycerol (dioctadec-9-enoyl, n-C18 1) + UDP-6-sulfoquinovose → H+ + UDP C9H11N2O12P2 + Sulfoquinovosyldiacylglycerol (n-C18 1)  (cytosol)
   Genes: SGL_RS12975

8. Sulfoquinovosyltransferase  (n-C18 2) (SQD2_182_9_12)
   H2O + 1,2-Diacyl-sn-glycerol (dioctadec-9-12-dienoyl, n-C18 2) + UDP-6-sulfoquinovose → H+ + UDP C9H11N2O12P2 + Sulfoquinovosyldiacylglycerol (n-C18 2)  (cytosol)
   Genes: SGL_RS12975

9. Sulfoquinovosyltransferase  (n-C18 3) (SQD2_183_9_12_15)
   H2O + 1,2-Diacyl-sn-glycerol (dioctadec-9-12-15-trienoyl, n-C18 3) + UDP-6-sulfoquinovose → H+ + UDP C9H11N2O12P2 + Sulfoquinovosyldiacylglycerol (n-C18 3)  (cytosol)
   Genes: SGL_RS12975

10. Sulfoquinovosyltransferase  (n-C18 4) (SQD2_184_6_9_12_15)
   H2O + 1,2-Diacyl-sn-glycerol (dioctadec-6-9-12-15-tetraenoyl, n-C18 4) + UDP-6-sulfoquinovose → H+ + UDP C9H11N2O12P2 + Sulfoquinovosyldiacylglycerol (n-C18 4)  (cytosol)
   Genes: SGL_RS12975

Genes: SGL_RS12975, SGL_RS04850